Cardiolipin Biosynthesis CL(18:0/20:2(11Z,14Z)/20:2(11Z,14Z)/22:5(7Z,10Z,13Z,16Z,19Z)) (SMP0213091)

Organism: Homo sapiens
Category: Metabolite Pathway / Metabolic

Reactions among these elements
1. Dihydroxyacetone phosphate + NADH => Glycerol 3-phosphate + NAD; catalyst: Glycerol-3-phosphate dehydrogenase [NAD(+)], cytoplasmic (GPD1)
2. LysoPA(18:0/0:0) + Eicosadienoyl-CoA => Coenzyme A + PA(18:0/20:2(11Z,14Z)); catalyst: 1-Acyl-sn-glycerol-3-phosphate acyltransferase epsilon

Proteins
Glycerol-3-phosphate dehydrogenase [NAD(+)], cytoplasmic (GPD1, P21695); 1-Acyl-sn-glycerol-3-phosphate acyltransferase epsilon (AGPAT5, Q9NUQ2); Phosphatidate cytidylyltransferase 2 (CDS2, O95674); CDP-diacylglycerol--glycerol-3-phosphate 3-phosphatidyltransferase, mitochondrial (PGS1, Q32NB8); Phosphatidylglycerophosphatase and protein-tyrosine phosphatase 1 (PTPMT1, Q8WUK0); Cardiolipin synthase (CRLS1, Q9UJA2); Glycerol-3-phosphate acyltransferase

Genes in the diagram
GPAM

Metabolites
Coenzyme A; Cytidine monophosphate; Cytidine triphosphate; Dihydroxyacetone phosphate; Eicosadienoyl-CoA; Glycerol 3-phosphate; Heptadecanoyl-CoA; Hydrogen Ion; LysoPA(18:0/0:0); NAD; NADH; PA(18:0/20:2(11Z,14Z)); PG(16:0/16:0); Phosphate; Pyrophosphate; Water

Description
Cardiolipin (CL) is an important component of the inner mitochondrial membrane where it constitutes about 20% of the total lipid composition. It is essential for the optimal function of numerous enzymes that are involved in mitochondrial energy metabolism (Wikipedia). Cardiolipin biosynthesis occurs mainly in the mitochondria, but there also exists an alternative synthesis route for CDP-diacylglycerol that takes place in the endoplasmic reticulum. This second route may supplement this pathway. All membrane-localized enzymes are coloured dark green in the image. First, dihydroxyacetone phosphate (or glycerone phosphate) from glycolysis is used by the cytosolic enzyme glycerol-3-phosphate dehydrogenase [NAD(+)] to synthesize sn-glycerol 3-phosphate. Second, the mitochondrial outer membrane enzyme glycerol-3-phosphate acyltransferase esterifies an acyl-group to the sn-1 position of sn-glycerol 3-phosphate to form 1-acyl-sn-glycerol 3-phosphate (lysophosphatidic acid or LPA). Third, the enzyme 1-acyl-sn-glycerol-3-phosphate acyltransferase converts LPA into phosphatidic acid (PA or 1,2-diacyl-sn-glycerol 3-phosphate) by esterifying an acyl-group to the sn-2 position of the glycerol backbone. PA is then transferred to the inner mitochondrial membrane to continue cardiolipin synthesis. Fourth, magnesium-dependent phosphatidate cytidylyltransferase catalyzes the conversion of PA into CDP-diacylglycerol. Fifth, CDP-diacylglycerol--glycerol-3-phosphate 3-phosphatidyltransferase synthesizes phosphatidylglycerophosphate (PGP). Sixth, phosphatidylglycerophosphatase and protein-tyrosine phosphatase dephosphorylates PGP to form phosphatidylglycerol (PG). Last, cardiolipin synthase catalyzes the synthesis of cardiolipin by transferring a phosphatidyl group from a second CDP-diacylglycerol to PG. It requires a divalent metal cation cofactor.

References
PMID 16678169, PMID 21173190, PMID 22409430, PMID 18238778, PMID 24549054, PMID 7772607, PMID 14702039, PMID 17974005